E. coli iJR904 (bioasp/meneco-pp): Cysteine Metabolism
Organism: an organism or community that the file does not name
7 reactions.
The model file names no subsystems; reactions are grouped by the subsystem or pathway that their identifiers have in BiGG, VMH, KEGG or MetaCyc, so a group may be only a fragment of its pathway.

reaction | equation | compartment | EC | gene rule | PMID
Alanyl aminopeptidase (cys-gly) | Cys Gly C5H10N2O3S + H2O => cys-L + Glycine | cytosol | 3.4.11.1, 3.4.11.2, 3.4.11.23 | - | -
Cysteine Desulfhydrase | cys-L + H2O => Pyruvate + Hydrogen sulfide + Ammonium | cytosol | 4.4.1.1, 4.4.1.28, 4.4.1.8 | - | -
Cysteine synthase | O-Acetyl-L-serine + Hydrogen sulfide => Acetate + H+ + cys-L | cytosol | 2.5.1.47, 2.5.1.65 | - | -
D-cysteine desulfhydrase | cys-D + H2O => Pyruvate + Hydrogen sulfide + Ammonium | cytosol | 4.4.1.15 | - | -
L-cysteine sulfinic acid desulfurase | 3-Sulfino-L-alanine + 2 H+ => ala-L + Sulfur dioxide | cytosol | 4.1.1.12, 4.4.1.1 | - | -
Phosphoadenylyl-sulfate reductase (glutaredoxin) | Glutaredoxin (reduced) + 3'-Phosphoadenylyl sulfate => Sulfite + 2 H+ + Adenosine 3',5'-bisphosphate + Glutaredoxin (oxidized) | cytosol | 1.8.4.8 | - | -
Serine O-acetyltransferase | Acetyl-CoA + ser-L <=> O-Acetyl-L-serine + CoA | cytosol | 2.3.1.30 | - | -